Tetrahydrobiopterin metabolism in Enterobacter asburiae LF7a
Subsystem of AGORA 1.03 Enterobacter asburiae LF7a, a genome-scale metabolic model of Enterobacter asburiae LF7a. It holds 3 reactions and 2 genes.

reaction | equation | compartment | EC | gene rule | PMID
DHPR: 6, 7-Dihydropteridine Reductase | 6,7-dihydrobiopterin + proton + Nicotinamide adenine dinucleotide - reduced -> Nicotinamide adenine dinucleotide + 5,6,7,8-tetrahydrobiopterin | cytosol | 1.5.1.34 | g.27062.CDS.1808 | -
GTPCI: GTP Cyclohydrolase I | GTP + Water -> 7,8-dihydroneopterin 3-triphosphate(4-) + Formate + proton | cytosol | 3.5.4.16 | 640513.3.peg.3071 | -
r0398: NADPH:6, 7-Dihydropteridine Oxidoreductase Ec:1.5.1.34 | 6,7-dihydrobiopterin + proton + Nicotinamide adenine dinucleotide phosphate - reduced -> Nicotinamide adenine dinucleotide phosphate + 5,6,7,8-tetrahydrobiopterin | cytosol | - | g.27062.CDS.1808 | -